AGORA 1.03 Fusobacterium mortiferum ATCC 9817: Vitamin B6 metabolism
Organism: Fusobacterium mortiferum ATCC 9817
6 reactions and 4 genes.

- 2-Amino-3-oxo-4-phosphonooxybutyrate + H+ → 3-Amino-2-oxopropyl phosphate + CO2 in the cytosol. 4-hydroxythreonine-4-phosphate dehydrogenase, no gene assigned.
- D-Erythrose 4-phosphate + H2O + NAD+ ⇌ 4-Phospho-D-erythronate + 2 H+ + NADH in the cytosol. Erythrose 4-phosphate dehydrogenase (EC 1.2.1.72), encoded by 469616.3.peg.2435.
- Glyceraldehyde 3-phosphate + L-glutamine + D-ribulose 5-phosphate(2-) → L-glutamate(1-) + 3 H2O + H+ + phosphate + Pyridoxal 5-phosphate in the cytosol. Pyridoxine biosynthesis glutamine amidotransferase, encoded by 469616.3.peg.2197 and 469616.3.peg.2198.
- ATP + Pyridoxamine → ADP + H+ + Pyridoxamine 5-phosphate in the cytosol. Pyridoxamine Kinase (EC 2.7.1.35), encoded by 469616.3.peg.1365.
- ATP + Pyridoxal → ADP + H+ + Pyridoxal 5-phosphate in the cytosol. Pyridoxal Kinase (EC 2.7.1.35), encoded by 469616.3.peg.1365.
- ATP + Pyridoxine → ADP + H+ + Pyridoxine 5-phosphate in the cytosol. Pyridoxine Kinase (EC 2.7.1.35), encoded by 469616.3.peg.1365.